# Pentose and glucuronate interconversions - Lactobacillus johnsonii NCC 533
KEGG pathway ljo00040
Organism: Lactobacillus johnsonii NCC 533 (Prokaryotes > Bacteria > Bacilli > Lactobacillus)
Derived from the reference map by orthology, which does not show that the pathway is active here.
Class: Metabolism > Carbohydrate metabolism

## Reactions
  D-Glucose 1-phosphate => UDP-glucose. UTP + D-Glucose 1-phosphate <=> Diphosphate + UDP-glucose (R00289, EC 2.7.7.9). Catalysed by UTP--glucose-1-phosphate uridylyltransferase: LJ_1593.
  D-Ribulose 5-phosphate <=> D-Xylulose 5-phosphate (R01529, EC 5.1.3.1). Catalysed by ribulose-phosphate 3-epimerase: LJ_1535.
